AGORA2 Streptococcus pneumoniae GA02714: Fructose and mannose metabolism
Organism: Streptococcus pneumoniae GA02714
8 reactions and 8 genes.

1. D-Fructose 1-Phosphate D-Glyceraldehyde-3-Phosphate-Lyase (FBA2), EC 4.1.2.13
   D-Fructose 1-phosphate <-> Dihydroxyacetone phosphate + D-Glyceraldehyde  (cytosol)
   Genes: CN53_RS06725

2. L-fuculose 1-phosphate aldolase (FCLPA), EC 4.1.2.17
   L-Fuculose 1-phosphate <-> Dihydroxyacetone phosphate + (S)-lactaldehyde  (cytosol)
   Genes: CN53_RS14530

3. L-fucose isomerase (FCI), EC 5.3.1.25
   L-fucose <-> L-fuculose  (cytosol)
   Genes: CN53_RS14495

4. L-fuculokinase (FCLK), EC 2.7.1.51
   ATP + L-fuculose -> ADP + L-Fuculose 1-phosphate + proton  (cytosol)
   Genes: CN53_RS14535

5. Hexokinase (D-Fructose:ATP) (HEX7), EC 2.7.1.1, 2.7.1.4
   ATP + D-Fructose -> ADP + D-Fructose 6-phosphate + proton  (cytosol)
   Genes: CN53_RS12145

6. mannitol-1-phosphate 5-dehydrogenase (M1PD), EC 1.1.1.17
   D-Mannitol 1-phosphate + Nicotinamide adenine dinucleotide <-> D-Fructose 6-phosphate + proton + Nicotinamide adenine dinucleotide - reduced  (cytosol)
   Genes: CN53_RS05815

7. Mannose-6-Phosphate Isomerase (MAN6PI), EC 5.3.1.8
   D-Mannose 6-phosphate <-> D-Fructose 6-phosphate  (cytosol)
   Genes: CN53_RS07305

8. Alpha-galactosidase (EC 3.2.1.22) (MANA4)
   Water + mannotriose (beta-1,4) <-> D-Galactose + Melibiose  (cytosol)
   Genes: CN53_RS12955